One subsystem of Lactobacillus salivarius strain KLA002 (Tjmoutinho/Lactobacillus), a genome-scale metabolic model of Ligilactobacillus salivarius: 4 reactions and 2 genes.
The model file names no subsystems; reactions are grouped by the subsystem or pathway that their identifiers have in BiGG, VMH, KEGG or MetaCyc, so a group may be only a fragment of its pathway.

1. (2S,3S)-3-hydroxy-2-methylbutanoyl-CoA:NAD+ oxidoreductase, EC 1.1.1.178, 1.1.1.35
   NAD + 2-methyl-3-hydroxy-butyryl-CoA ⇌ NADH + H+ + 2-Methylacetoacetyl-CoA  (cytosol)
   Genes: 1624__SBML_DOTTSBML_DOT__peg_._511 or 1624__SBML_DOTTSBML_DOT__peg_._511

2. L-Isoleucine:2-oxoglutarate aminotransferase, EC 2.6.1.42
   2-Oxoglutarate + L-Isoleucine ⇌ L-Glutamate + 3MOP  (cytosol)
   Genes: 1624__SBML_DOTTSBML_DOT__peg_._2045

3. L-Valine:2-oxoglutarate aminotransferase, EC 2.6.1.42, 2.6.1.6
   2-Oxoglutarate + L-Valine ⇌ L-Glutamate + 3-Methyl-2-oxobutanoate  (cytosol)
   Genes: 1624__SBML_DOTTSBML_DOT__peg_._2045

4. L-Leucine:2-oxoglutarate aminotransferase, EC 2.6.1.42, 2.6.1.6, 2.6.1.67
   2-Oxoglutarate + L-Leucine ⇌ L-Glutamate + 4MOP  (cytosol)
   Genes: 1624__SBML_DOTTSBML_DOT__peg_._2045

Genes: 1624__SBML_DOTTSBML_DOT__peg_._511, 1624__SBML_DOTTSBML_DOT__peg_._2045

Subsystem: Valine, leucine and isoleucine degradation